One subsystem of KBase model GCF_000008925.1, a genome-scale metabolic model of Ligilactobacillus salivarius UCC118: 13 reactions and 16 genes.
The model file names no subsystems; reactions are grouped by the subsystem or pathway that their identifiers have in BiGG, VMH, KEGG or MetaCyc, so a group may be only a fragment of its pathway.

reaction | equation | compartment | EC | gene rule | PMID
beta-D-Glucose:NAD+ 1-oxoreductase | NAD + beta-D-Glucose <-> NADH + H+ + Gluconolactone | cytosol | 1.1.1.118, 1.1.1.47 | LSL_0144 | -
beta-D-Glucose:NADP+ 1-oxoreductase | NADP + beta-D-Glucose <-> NADPH + H+ + Gluconolactone | cytosol | 1.1.1.119, 1.1.1.47 | LSL_0144 | -
ATP:D-ribose 5-phosphotransferase | ATP + D-Ribose <-> ADP + H+ + ribose-5-phosphate | cytosol | 2.7.1.15 | LSL_0423 | -
D-ribose-5-phosphate aldose-ketose-isomerase | ribose-5-phosphate <-> D-Ribulose5-phosphate | cytosol | 5.3.1.6 | LSL_1439 and LSL_1806 | -
D-Ribulose-5-phosphate 3-epimerase | D-Ribulose5-phosphate <-> D-Xylulose5-phosphate | cytosol | 5.1.3.1 | LSL_1807 and LSL_1948 | -
D-Xylulose 5-phosphate D-glyceraldehyde-3-phosphate-lyase (adding phosphate; acetyl-phosphate-forming) | Phosphate + D-Xylulose5-phosphate -> H2O + Glyceraldehyde3-phosphate + Acetylphosphate | cytosol | 4.1.2.22, 4.1.2.9 | LSL_1956 and LSL_1509 | -
sedoheptulose-7-phosphate:D-glyceraldehyde-3-phosphate glyceronetransferase | Glyceraldehyde3-phosphate + Sedoheptulose7-phosphate <-> D-fructose-6-phosphate + D-Erythrose4-phosphate | cytosol | 2.2.1.2 | LSL_1947 and LSL_1888 | -
Sedoheptulose-7-phosphate:D-glyceraldehyde-3-phosphate glycolaldehyde transferase | Glyceraldehyde3-phosphate + Sedoheptulose7-phosphate <-> ribose-5-phosphate + D-Xylulose5-phosphate | cytosol | 2.2.1.1 | LSL_1946 | -
ATP:D-ribose-5-phosphate diphosphotransferase | ATP + ribose-5-phosphate <-> AMP + H+ + PRPP | cytosol | 2.7.6.1 | LSL_1610 and LSL_0318 | -
Deoxyribokinase | ADP + H+ + deoxyribose-5-phosphate <-> ATP + Thyminose | cytosol | 2.7.1.15 | LSL_0423 | -
beta-D-Glucose-6-phosphate:NADP+ 1-oxoreductase | NADP + beta-D-Glucose 6-phosphate <-> NADPH + H+ + 6-phospho-D-glucono-1-5-lactone | cytosol | 1.1.1.49 | LSL_0462 | -
6-Phospho-D-glucono-1,5-lactone lactonohydrolase | H2O + 6-phospho-D-glucono-1-5-lactone -> H+ + 6-Phospho-D-gluconate | cytosol | 3.1.1.31 | LSL_1142 | -
6-Phospho-D-gluconate:NADP+ 2-oxidoreductase (decarboxylating) | NADP + 6-Phospho-D-gluconate -> NADPH + CO2 + D-Ribulose5-phosphate | cytosol | 1.1.1.351, 1.1.1.44 | LSL_0645 | -

Subsystem: Pentose phosphate pathway